2702.526 (emmamglass/bacterialvaginosis_interactions): Streptomycin biosynthesis
Organism: Gardnerella vaginalis
3 reactions and 3 genes.
The model file names no subsystems; reactions are grouped by the subsystem or pathway that their identifiers have in BiGG, VMH, KEGG or MetaCyc, so a group may be only a fragment of its pathway.
Gene identifiers with a prefix, such as gva:HMPREF0424_1177, appear to be sequence matches in KEGG and can belong to other species.

reaction | equation | compartment | EC | gene rule | PMID
Dtdp-Glucose 4,6-Dehydratase | dTDPglucose → dTDP-4-oxo-6-deoxy-D-glucose + H2O | cytosol | 4.2.1.46 | gva:HMPREF0424_1177 | -
1D-myo-inositol-3-phosphate lyase (isomerizing) | 6-O-phosphonato-alpha-D-glucopyranose → Inositol 3-phosphate | cytosol | 5.5.1.4 | gva:HMPREF0424_1276 | -
Myo-Inositol-1(Or 4)-Monophosphatase | H2O + Inositol 3-phosphate → Phosphate + L-Inositol | cytosol | 3.1.3.25 | gva:HMPREF0424_0896 | -